One subsystem of Path2Models BMID000000142387, a genome-scale metabolic model of Spirochaeta africana (strain ATCC 700263 / DSM 8902 / Z-7692): 3 reactions and 3 genes.
The model assigns no subsystems; reactions are grouped by the KEGG pathway of their KEGG reaction, so a group may be only a fragment of its pathway. Arrows are two-way because the pipeline did not curate directions.

reaction | equation | compartment | EC | gene rule | PMID
dTDP-6-deoxy-L-talose:NADP+ 4-oxidoreductase | H(+) + dTDP-4-dehydro-6-deoxy-L-mannose(2-) + NADPH <-> NADP(+) + dTDP-6-deoxy-beta-L-mannose | intracellular | 1.1.1.133, 1.1.1.134 | Spiaf_0109 | -
dTDPglucose 4,6-hydro-lyase | H2O + dTDP-4-dehydro-6-deoxy-alpha-D-glucose <-> dTDP-alpha-D-glucose | intracellular | 4.2.1.46 | Spiaf_0030 | -
dTTP:alpha-D-glucose-1-phosphate thymidylyltransferase | H(+) + diphosphate(3-) + dTDP-alpha-D-glucose <-> H(+) + dTTP(3-) + alpha-D-glucose 1-phosphate(2-) | intracellular | 2.7.7.24, 2.7.7.33 | Spiaf_0031 | -

Subsystem: Polyketide sugar unit biosynthesis